Metabolic pathways - Obesumbacterium proteus (part 3 of 10)
KEGG pathway opo01100
Organism: Obesumbacterium proteus (Prokaryotes > Bacteria > Enterobacteria > Obesumbacterium)
Genes are placed on KEGG's reference pathway by orthology. The organism may not use every step.

Pimeloyl-ACP biosynthesis, BioC-BioH pathway, malonyl-ACP => pimeloyl-ACP (module M00572, complete in this genome)
9) Enoylpimeloyl-[acp] methyl ester <=> Pimeloyl-[acyl-carrier protein] methyl ester. Enoylpimeloyl-[acp] methyl ester + NADPH + H+ <=> Pimeloyl-[acyl-carrier protein] methyl ester + NADP+ (R10122, EC 1.3.1.10). Catalysed by enoyl-[acyl-carrier protein] reductase I: DSM2777_17215.
10) Pimeloyl-[acyl-carrier protein] methyl ester <=> Pimeloyl-[acyl-carrier protein]. Pimeloyl-[acyl-carrier protein] methyl ester + H2O <=> Pimeloyl-[acyl-carrier protein] + Methanol (R09725, EC 3.1.1.85). Catalysed by pimeloyl-[acyl-carrier protein] methyl ester esterase: DSM2777_04765.

Menaquinone biosynthesis, chorismate (+ polyprenyl-PP) => menaquinol (module M00116, complete in this genome)
1) Chorismate <=> Isochorismate (R01717, EC 5.4.4.2). Catalysed by menaquinone-specific isochorismate synthase: DSM2777_17895.
2) Isochorismate <=> 2-Succinyl-5-enolpyruvyl-6-hydroxy-3-cyclohexene-1-carboxylate. Isochorismate + 2-Oxoglutarate <=> 2-Succinyl-5-enolpyruvyl-6-hydroxy-3-cyclohexene-1-carboxylate + CO2 (R08165, EC 2.2.1.9). Catalysed by 2-succinyl-5-enolpyruvyl-6-hydroxy-3-cyclohexene-1-carboxylate synthase: DSM2777_17890.
3) 2-Succinyl-5-enolpyruvyl-6-hydroxy-3-cyclohexene-1-carboxylate <=> (1R,6R)-6-Hydroxy-2-succinylcyclohexa-2,4-diene-1-carboxylate. 2-Succinyl-5-enolpyruvyl-6-hydroxy-3-cyclohexene-1-carboxylate <=> (1R,6R)-6-Hydroxy-2-succinylcyclohexa-2,4-diene-1-carboxylate + Pyruvate (R08166, EC 4.2.99.20). Catalysed by 2-succinyl-6-hydroxy-2,4-cyclohexadiene-1-carboxylate synthase: DSM2777_17885.
4) (1R,6R)-6-Hydroxy-2-succinylcyclohexa-2,4-diene-1-carboxylate <=> 2-Succinylbenzoate. 2-Succinylbenzoate + H2O <=> (1R,6R)-6-Hydroxy-2-succinylcyclohexa-2,4-diene-1-carboxylate (R04031, EC 4.2.1.113). Catalysed by o-succinylbenzoate synthase: DSM2777_17875.
5) 2-Succinylbenzoate <=> 2-Succinylbenzoyl-CoA. ATP + 2-Succinylbenzoate + CoA <=> AMP + Diphosphate + 2-Succinylbenzoyl-CoA (R04030, EC 6.2.1.26). Catalysed by o-succinylbenzoate---CoA ligase: DSM2777_17870.
6) 2-Succinylbenzoyl-CoA <=> 1,4-Dihydroxy-2-naphthoyl-CoA. 2-Succinylbenzoyl-CoA <=> 1,4-Dihydroxy-2-naphthoyl-CoA + H2O (R07263, EC 4.1.3.36). Catalysed by naphthoate synthase: DSM2777_17880.
7) 1,4-Dihydroxy-2-naphthoyl-CoA <=> 1,4-Dihydroxy-2-naphthoate. 1,4-Dihydroxy-2-naphthoyl-CoA + H2O <=> 1,4-Dihydroxy-2-naphthoate + CoA (R07262, EC 3.1.2.28). Catalysed by 1,4-dihydroxy-2-naphthoyl-CoA hydrolase: DSM2777_16675.
8) 1,4-Dihydroxy-2-naphthoate + all-trans-Polyprenyl diphosphate <=> Demethylmenaquinol. all-trans-Polyprenyl diphosphate + 1,4-Dihydroxy-2-naphthoate <=> Demethylmenaquinol + Diphosphate + CO2 (R10757, EC 2.5.1.74). Catalysed by 1,4-dihydroxy-2-naphthoate polyprenyltransferase: DSM2777_03375.
9) Demethylmenaquinol <=> Menaquinol. Demethylmenaquinol + S-Adenosyl-L-methionine <=> Menaquinol + S-Adenosyl-L-homocysteine (R09736, EC 2.1.1.163). Catalysed by demethylmenaquinone methyltransferase / 2-methoxy-6-polyprenyl-1,4-benzoquinol methylase: ubiE (DSM2777_01935).

Ubiquinone biosynthesis, prokaryotes, chorismate (+ polyprenyl-PP) => ubiquinol (module M00117, complete in this genome)
1) Chorismate <=> 4-Hydroxybenzoate. 4-Hydroxybenzoate + Pyruvate <=> Chorismate (R01302, EC 4.1.3.40). Catalysed by chorismate lyase: DSM2777_01480.
2) 4-Hydroxybenzoate + all-trans-Polyprenyl diphosphate <=> 4-Hydroxy-3-polyprenylbenzoate. all-trans-Polyprenyl diphosphate + 4-Hydroxybenzoate <=> 4-Hydroxy-3-polyprenylbenzoate + Diphosphate (R05000, EC 2.5.1.39). Catalysed by 4-hydroxybenzoate polyprenyltransferase: ubiA (DSM2777_01475).
3) 4-Hydroxy-3-polyprenylbenzoate <=> 2-Polyprenylphenol. 2-Polyprenylphenol + CO2 <=> 4-Hydroxy-3-polyprenylbenzoate (R04985, EC 4.1.1.98). Catalysed by 4-hydroxy-3-polyprenylbenzoate decarboxylase: DSM2777_01885; flavin prenyltransferase: DSM2777_18225.
4) 2-Polyprenylphenol <=> 2-Polyprenyl-6-hydroxyphenol. 2-Polyprenylphenol + NADPH + H+ + Oxygen <=> 2-Polyprenyl-6-hydroxyphenol + NADP+ + H2O (R08768, EC 1.14.13.240). Catalysed by 2-polyprenylphenol 6-hydroxylase: DSM2777_21795.
5) 2-Polyprenyl-6-hydroxyphenol <=> 2-Polyprenyl-6-methoxyphenol. 2-Polyprenyl-6-hydroxyphenol + S-Adenosyl-L-methionine <=> 2-Polyprenyl-6-methoxyphenol + S-Adenosyl-L-homocysteine (R08769, EC 2.1.1.222). Catalysed by 2-polyprenyl-6-hydroxyphenyl methylase / 3-demethylubiquinone-9 3-methyltransferase: DSM2777_17760.
6) 2-Polyprenyl-6-methoxyphenol <=> 2-Methoxy-6-all-trans-polyprenyl-1,4-benzoquinol. 2-Polyprenyl-6-methoxyphenol + Oxygen <=> 2-Methoxy-6-all-trans-polyprenyl-1,4-benzoquinol + H2O (R12658, EC 1.14.13.-). Catalysed by 2-octaprenyl-6-methoxyphenol hydroxylase: DSM2777_21800.
7) 2-Methoxy-6-all-trans-polyprenyl-1,4-benzoquinol <=> 5-Methoxy-2-methyl-3-(all-trans-polyprenyl)benzene-1,4-diol. S-Adenosyl-L-methionine + 2-Methoxy-6-all-trans-polyprenyl-1,4-benzoquinol <=> S-Adenosyl-L-homocysteine + 5-Methoxy-2-methyl-3-(all-trans-polyprenyl)benzene-1,4-diol (R09737, EC 2.1.1.201). Catalysed by demethylmenaquinone methyltransferase / 2-methoxy-6-polyprenyl-1,4-benzoquinol methylase: ubiE.
8) 5-Methoxy-2-methyl-3-(all-trans-polyprenyl)benzene-1,4-diol <=> 3-Demethylubiquinol. 5-Methoxy-2-methyl-3-(all-trans-polyprenyl)benzene-1,4-diol + Reduced acceptor + Oxygen <=> 3-Demethylubiquinol + Acceptor + H2O (R12067, EC 1.14.99.60). Catalysed by 3-demethoxyubiquinol 3-hydroxylase: ubiF (DSM2777_11730).
9) 3-Demethylubiquinol <=> Ubiquinol. S-Adenosyl-L-methionine + 3-Demethylubiquinol <=> S-Adenosyl-L-homocysteine + Ubiquinol (R12657, EC 2.1.1.64). Catalysed by 2-polyprenyl-6-hydroxyphenyl methylase / 3-demethylubiquinone-9 3-methyltransferase: DSM2777_17760.

C5 isoprenoid biosynthesis, non-mevalonate pathway (module M00096, complete in this genome)
1) D-Glyceraldehyde 3-phosphate + Pyruvate <=> 1-Deoxy-D-xylulose 5-phosphate. Pyruvate + D-Glyceraldehyde 3-phosphate <=> 1-Deoxy-D-xylulose 5-phosphate + CO2 (R05636, EC 2.2.1.7). Catalysed by 1-deoxy-D-xylulose-5-phosphate synthase: DSM2777_19710.
2) 1-Deoxy-D-xylulose 5-phosphate <=> 2-C-Methyl-D-erythritol 4-phosphate. 2-C-Methyl-D-erythritol 4-phosphate + NADP+ <=> 1-Deoxy-D-xylulose 5-phosphate + NADPH + H+ (R05688, EC 1.1.1.267). Catalysed by 1-deoxy-D-xylulose-5-phosphate reductoisomerase: DSM2777_07795.
3) 2-C-Methyl-D-erythritol 4-phosphate <=> 4-(Cytidine 5'-diphospho)-2-C-methyl-D-erythritol. 2-C-Methyl-D-erythritol 4-phosphate + CTP <=> 4-(Cytidine 5'-diphospho)-2-C-methyl-D-erythritol + Diphosphate (R05633, EC 2.7.7.60). Catalysed by 2-C-methyl-D-erythritol 4-phosphate cytidylyltransferase: DSM2777_21505.
4) 4-(Cytidine 5'-diphospho)-2-C-methyl-D-erythritol <=> 2-Phospho-4-(cytidine 5'-diphospho)-2-C-methyl-D-erythritol. 4-(Cytidine 5'-diphospho)-2-C-methyl-D-erythritol + ATP <=> 2-Phospho-4-(cytidine 5'-diphospho)-2-C-methyl-D-erythritol + ADP (R05634, EC 2.7.1.148). Catalysed by 4-diphosphocytidyl-2-C-methyl-D-erythritol kinase: DSM2777_09595.
5) 2-Phospho-4-(cytidine 5'-diphospho)-2-C-methyl-D-erythritol <=> 2-C-Methyl-D-erythritol 2,4-cyclodiphosphate. 2-Phospho-4-(cytidine 5'-diphospho)-2-C-methyl-D-erythritol <=> 2-C-Methyl-D-erythritol 2,4-cyclodiphosphate + CMP (R05637, EC 4.6.1.12). Catalysed by 2-C-methyl-D-erythritol 2,4-cyclodiphosphate synthase: ispF (DSM2777_21500).
6) 2-C-Methyl-D-erythritol 2,4-cyclodiphosphate <=> 1-Hydroxy-2-methyl-2-butenyl 4-diphosphate. 2-C-Methyl-D-erythritol 2,4-cyclodiphosphate + 2 Reduced ferredoxin <=> 1-Hydroxy-2-methyl-2-butenyl 4-diphosphate + H2O + 2 Oxidized ferredoxin (R08689, EC 1.17.7.1). Catalysed by (E)-4-hydroxy-3-methylbut-2-enyl-diphosphate synthase: DSM2777_21015. Alternatively: 1-Hydroxy-2-methyl-2-butenyl 4-diphosphate + H2O + Oxidized flavodoxin <=> 2-C-Methyl-D-erythritol 2,4-cyclodiphosphate + Reduced flavodoxin (R10859, EC 1.17.7.3). Catalysed by (E)-4-hydroxy-3-methylbut-2-enyl-diphosphate synthase: DSM2777_21015.
7) 1-Hydroxy-2-methyl-2-butenyl 4-diphosphate <=> Isopentenyl diphosphate. 1-Hydroxy-2-methyl-2-butenyl 4-diphosphate + 2 Reduced ferredoxin + 2 H+ <=> Isopentenyl diphosphate + 2 Oxidized ferredoxin + H2O (R05884, EC 1.17.7.4). Catalysed by 4-hydroxy-3-methylbut-2-en-1-yl diphosphate reductase: ispH (DSM2777_06950).
8) Isopentenyl diphosphate <=> Dimethylallyl diphosphate (R01123, EC 5.3.3.2). Catalysed by isopentenyl-diphosphate Delta-isomerase: DSM2777_04135.

Phenylacetate degradation, phenylaxetate => acetyl-CoA/succinyl-CoA (module M00878, complete in this genome)
1) Phenylacetic acid <=> Phenylacetyl-CoA. ATP + Phenylacetic acid + CoA <=> AMP + Diphosphate + Phenylacetyl-CoA (R02539, EC 6.2.1.30). Catalysed by phenylacetate-CoA ligase: DSM2777_20485.
2) Phenylacetyl-CoA <=> 2-(1,2-Epoxy-1,2-dihydrophenyl)acetyl-CoA. Phenylacetyl-CoA + Oxygen + NADPH + H+ <=> 2-(1,2-Epoxy-1,2-dihydrophenyl)acetyl-CoA + H2O + NADP+ (R09838, EC 1.14.13.149). Catalysed by ring-1,2-phenylacetyl-CoA epoxidase subunit PaaA: paaA (DSM2777_20435); ring-1,2-phenylacetyl-CoA epoxidase subunit PaaB: paaB (DSM2777_20440); ring-1,2-phenylacetyl-CoA epoxidase subunit PaaC: DSM2777_20445; ring-1,2-phenylacetyl-CoA epoxidase subunit PaaD: DSM2777_20450; ring-1,2-phenylacetyl-CoA epoxidase subunit PaaE: DSM2777_20455.
3) 2-(1,2-Epoxy-1,2-dihydrophenyl)acetyl-CoA <=> 2-Oxepin-2(3H)-ylideneacetyl-CoA (R09837, EC 5.3.3.18). Catalysed by 2-(1,2-epoxy-1,2-dihydrophenyl)acetyl-CoA isomerase: DSM2777_20465.
4) 2-Oxepin-2(3H)-ylideneacetyl-CoA <=> 3-Oxo-5,6-dehydrosuberyl-CoA semialdehyde. 2-Oxepin-2(3H)-ylideneacetyl-CoA + H2O <=> 3-Oxo-5,6-dehydrosuberyl-CoA semialdehyde (R09836, EC 3.3.2.12). Catalysed by oxepin-CoA hydrolase / 3-oxo-5,6-dehydrosuberyl-CoA semialdehyde dehydrogenase: DSM2777_20430.
5) 3-Oxo-5,6-dehydrosuberyl-CoA semialdehyde <=> 3-Oxo-5,6-dehydrosuberyl-CoA. 3-Oxo-5,6-dehydrosuberyl-CoA semialdehyde + NADP+ + H2O <=> 3-Oxo-5,6-dehydrosuberyl-CoA + NADPH + H+ (R09820, EC 1.2.1.91). Catalysed by oxepin-CoA hydrolase / 3-oxo-5,6-dehydrosuberyl-CoA semialdehyde dehydrogenase: DSM2777_20430.
6) 3-Oxo-5,6-dehydrosuberyl-CoA <=> 5-Carboxy-2-pentenoyl-CoA. 3-Oxo-5,6-dehydrosuberyl-CoA + CoA <=> 5-Carboxy-2-pentenoyl-CoA + Acetyl-CoA (R09839, EC 2.3.1.223). Catalysed by 3-oxo-5,6-didehydrosuberyl-CoA/3-oxoadipyl-CoA thiolase: DSM2777_20480; 2-(1,2-epoxy-1,2-dihydrophenyl)acetyl-CoA isomerase: DSM2777_20465.
7) 5-Carboxy-2-pentenoyl-CoA <=> (3S)-3-Hydroxyadipyl-CoA. 5-Carboxy-2-pentenoyl-CoA + H2O <=> (3S)-3-Hydroxyadipyl-CoA (R06942, EC 4.2.1.17). Catalysed by enoyl-CoA hydratase: DSM2777_20460; 3-hydroxyacyl-CoA dehydrogenase / enoyl-CoA hydratase / 3-hydroxybutyryl-CoA epimerase: fadJ; 3-hydroxyacyl-CoA dehydrogenase / enoyl-CoA hydratase / 3-hydroxybutyryl-CoA epimerase / enoyl-CoA isomerase: fadB.
8) (3S)-3-Hydroxyadipyl-CoA <=> 3-Oxoadipyl-CoA. (3S)-3-Hydroxyadipyl-CoA + NAD+ <=> 3-Oxoadipyl-CoA + NADH + H+ (R06941, EC 1.1.1.157, 1.1.1.35). Catalysed by 3-hydroxybutyryl-CoA dehydrogenase: DSM2777_20470; 3-hydroxyacyl-CoA dehydrogenase / enoyl-CoA hydratase / 3-hydroxybutyryl-CoA epimerase: fadJ; 3-hydroxyacyl-CoA dehydrogenase / enoyl-CoA hydratase / 3-hydroxybutyryl-CoA epimerase / enoyl-CoA isomerase: fadB.
9) 3-Oxoadipyl-CoA <=> Succinyl-CoA. Succinyl-CoA + Acetyl-CoA <=> CoA + 3-Oxoadipyl-CoA (R00829, EC 2.3.1.16, 2.3.1.174). Catalysed by acetyl-CoA acyltransferase: fadA, DSM2777_18405; 3-oxo-5,6-didehydrosuberyl-CoA/3-oxoadipyl-CoA thiolase: DSM2777_20480.

Thiamine biosynthesis, prokaryotes, AIR (+ DXP/tyrosine) => TMP/TPP (module M00127, complete in this genome)
1) Sulfur-carrier protein <=> Adenylyl-[sulfur-carrier protein]. Sulfur-carrier protein + ATP <=> Adenylyl-[sulfur-carrier protein] + Diphosphate (R07459, EC 2.7.7.73). Catalysed by sulfur carrier protein ThiS adenylyltransferase: DSM2777_01720.
2) Adenylyl-[sulfur-carrier protein] <=> Thiocarboxy-[sulfur-carrier protein]. [Enzyme]-S-sulfanylcysteine + Adenylyl-[sulfur-carrier protein] + Reduced acceptor <=> AMP + Thiocarboxy-[sulfur-carrier protein] + [Enzyme]-cysteine + Acceptor (R07461, EC 2.8.1.4). Catalysed by tRNA uracil 4-sulfurtransferase: DSM2777_19695.
3) New starting compound: L-Tyrosine <=> Iminoglycine. L-Tyrosine + S-Adenosyl-L-methionine + Reduced acceptor <=> Iminoglycine + 4-Cresol + 5'-Deoxyadenosine + L-Methionine + Acceptor (R10246, EC 4.1.99.19). Catalysed by 2-iminoacetate synthase: thiH (DSM2777_01735).
4) 1-Deoxy-D-xylulose 5-phosphate + Iminoglycine + Thiocarboxy-[sulfur-carrier protein] <=> 2-[(2R,5Z)-2-Carboxy-4-methylthiazol-5(2H)-ylidene]ethyl phosphate. 1-Deoxy-D-xylulose 5-phosphate + Iminoglycine + Thiocarboxy-[sulfur-carrier protein] <=> 2-[(2R,5Z)-2-Carboxy-4-methylthiazol-5(2H)-ylidene]ethyl phosphate + Sulfur-carrier protein + 2 H2O (R10247, EC 2.8.1.10). Catalysed by thiazole synthase: DSM2777_01730.
5) 2-[(2R,5Z)-2-Carboxy-4-methylthiazol-5(2H)-ylidene]ethyl phosphate <=> 2-(2-Carboxy-4-methylthiazol-5-yl)ethyl phosphate. Reaction R09977. No gene is listed for this step.
6) New starting compound: Aminoimidazole ribotide <=> 4-Amino-2-methyl-5-(phosphooxymethyl)pyrimidine. Aminoimidazole ribotide + S-Adenosyl-L-methionine <=> 4-Amino-2-methyl-5-(phosphooxymethyl)pyrimidine + 5'-Deoxyadenosine + L-Methionine + Formate + CO (R03472, EC 4.1.99.17). Catalysed by phosphomethylpyrimidine synthase: DSM2777_01710.
7) 4-Amino-2-methyl-5-(phosphooxymethyl)pyrimidine <=> 4-Amino-5-hydroxymethyl-2-methylpyrimidine diphosphate. ATP + 4-Amino-2-methyl-5-(phosphooxymethyl)pyrimidine <=> ADP + 4-Amino-5-hydroxymethyl-2-methylpyrimidine diphosphate (R04509, EC 2.7.4.7). Catalysed by hydroxymethylpyrimidine/phosphomethylpyrimidine kinase: DSM2777_19405.
8) 4-Amino-5-hydroxymethyl-2-methylpyrimidine diphosphate + 2-(2-Carboxy-4-methylthiazol-5-yl)ethyl phosphate <=> Thiamin monophosphate. 4-Amino-5-hydroxymethyl-2-methylpyrimidine diphosphate + 2-(2-Carboxy-4-methylthiazol-5-yl)ethyl phosphate <=> Thiamin monophosphate + Diphosphate + CO2 (R10712, EC 2.5.1.3). Catalysed by thiamine-phosphate pyrophosphorylase: DSM2777_01715.
9) Thiamin monophosphate <=> Thiamin diphosphate. ATP + Thiamin monophosphate <=> ADP + Thiamin diphosphate (R00617, EC 2.7.4.16). Catalysed by thiamine-monophosphate kinase: DSM2777_19840.

Deoxyribonucleotide biosynthesis, ADP/GDP/CDP/UDP => dATP/dGTP/dCTP/dUTP (module M00053, complete in this genome)
1) ADP <=> dADP. dADP + Thioredoxin disulfide + H2O <=> Thioredoxin + ADP (R02017, EC 1.17.4.1). Catalysed by ribonucleoside-diphosphate reductase alpha chain: DSM2777_17765; ribonucleoside-diphosphate reductase beta chain: DSM2777_17770.
2) dADP <=> dATP. ATP + dADP <=> ADP + dATP (R01137, EC 2.7.4.6). Catalysed by nucleoside-diphosphate kinase: DSM2777_21035.
3) New starting compound: GDP <=> dGDP. dGDP + Thioredoxin disulfide + H2O <=> GDP + Thioredoxin (R02019, EC 1.17.4.1). Catalysed by ribonucleoside-diphosphate reductase alpha chain: DSM2777_17765; ribonucleoside-diphosphate reductase beta chain: DSM2777_17770.
4) dGDP <=> dGTP. ATP + dGDP <=> ADP + dGTP (R01857, EC 2.7.4.6). Catalysed by nucleoside-diphosphate kinase: DSM2777_21035.
5) New starting compound: CDP <=> dCDP. dCDP + Thioredoxin disulfide + H2O <=> Thioredoxin + CDP (R02024, EC 1.17.4.1). Catalysed by ribonucleoside-diphosphate reductase alpha chain: DSM2777_17765; ribonucleoside-diphosphate reductase beta chain: DSM2777_17770.
6) dCDP <=> dCTP. ATP + dCDP <=> ADP + dCTP (R02326, EC 2.7.4.6). Catalysed by nucleoside-diphosphate kinase: DSM2777_21035.
7) New starting compound: UDP <=> dUDP. dUDP + Thioredoxin disulfide + H2O <=> Thioredoxin + UDP (R02018, EC 1.17.4.1). Catalysed by ribonucleoside-diphosphate reductase alpha chain: DSM2777_17765; ribonucleoside-diphosphate reductase beta chain: DSM2777_17770.
8) dUDP <=> dUTP. ATP + dUDP <=> ADP + dUTP (R02331, EC 2.7.4.6). Catalysed by nucleoside-diphosphate kinase: DSM2777_21035.

Gluconeogenesis, oxaloacetate => fructose-6P (module M00003, complete in this genome)
1) Oxaloacetate <=> Phosphoenolpyruvate. ATP + Oxaloacetate <=> ADP + Phosphoenolpyruvate + CO2 (R00341, EC 4.1.1.49). Catalysed by phosphoenolpyruvate carboxykinase (ATP): DSM2777_04805.
2) Phosphoenolpyruvate <=> 2-Phospho-D-glycerate. Reaction R00658 (eno), as in step 9 of module M00001.
3) 2-Phospho-D-glycerate <=> 3-Phospho-D-glycerate. Reaction R01518 (gpmA, DSM2777_03255, DSM2777_06705), as in step 8 of module M00001.
4) 3-Phospho-D-glycerate <=> 3-Phospho-D-glyceroyl phosphate. Reaction R01512 (DSM2777_21870), as in step 7 of module M00001.
5) 3-Phospho-D-glyceroyl phosphate <=> D-Glyceraldehyde 3-phosphate. Reaction R01061 (DSM2777_10080), as in step 6 of module M00001.
6) D-Glyceraldehyde 3-phosphate <=> Glycerone phosphate. Reaction R01015 (DSM2777_03320), as in step 5 of module M00001.
7) Glycerone phosphate + D-Glyceraldehyde 3-phosphate <=> D-Fructose 1,6-bisphosphate. Reaction R01068 (DSM2777_21865, DSM2777_19315), as in step 4 of module M00001.
8) D-Fructose 1,6-bisphosphate <=> D-Fructose 6-phosphate. D-Fructose 1,6-bisphosphate + H2O <=> D-Fructose 6-phosphate + Orthophosphate (R00762, EC 3.1.3.11). Catalysed by fructose-1,6-bisphosphatase II: DSM2777_03350; fructose-1,6-bisphosphatase I: DSM2777_22975.

Siroheme biosynthesis, glutamyl-tRNA => siroheme (module M00846, complete in this genome)
1) L-Glutamyl-tRNA(Glu) <=> (S)-4-Amino-5-oxopentanoate. Reaction R04109 (hemA), as in step 2 of module M00121.
2) (S)-4-Amino-5-oxopentanoate <=> 5-Aminolevulinate. Reaction R02272 (DSM2777_20940), as in step 3 of module M00121.
3) 5-Aminolevulinate <=> Porphobilinogen. Reaction R00036 (DSM2777_01900), as in step 4 of module M00121.
4) Porphobilinogen <=> Hydroxymethylbilane. Reaction R00084 (hemC), as in step 5 of module M00121.
5) Hydroxymethylbilane <=> Uroporphyrinogen III. Reaction R03165 (hemD), as in step 6 of module M00121.
6) Uroporphyrinogen III <=> Precorrin 2. 2 S-Adenosyl-L-methionine + Uroporphyrinogen III <=> 2 S-Adenosyl-L-homocysteine + Precorrin 2 (R03194, EC 2.1.1.107). Catalysed by uroporphyrin-III C-methyltransferase / precorrin-2 dehydrogenase / sirohydrochlorin ferrochelatase: cysG (DSM2777_04910); uroporphyrin-III C-methyltransferase: DSM2777_13885; uroporphyrin-III C-methyltransferase: DSM2777_02215.
7) Precorrin 2 <=> Sirohydrochlorin. Precorrin 2 + NAD+ <=> Sirohydrochlorin + NADH + H+ (R03947, EC 1.3.1.76). Catalysed by uroporphyrin-III C-methyltransferase / precorrin-2 dehydrogenase / sirohydrochlorin ferrochelatase: cysG.
8) Sirohydrochlorin <=> Siroheme. Siroheme + 2 H+ <=> Fe2+ + Sirohydrochlorin (R02864, EC 4.99.1.4). Catalysed by uroporphyrin-III C-methyltransferase / precorrin-2 dehydrogenase / sirohydrochlorin ferrochelatase: cysG.

Ubiquinone biosynthesis, O2-independent, prokaryotes, chorismate (+ polyprenyl-PP) => ubiquinol (module M00989, complete in this genome)
1) Chorismate <=> 4-Hydroxybenzoate. Reaction R01302 (DSM2777_01480), as in step 1 of module M00117.
2) 4-Hydroxybenzoate + all-trans-Polyprenyl diphosphate <=> 4-Hydroxy-3-polyprenylbenzoate. Reaction R05000 (ubiA), as in step 2 of module M00117.
3) 4-Hydroxy-3-polyprenylbenzoate <=> 2-Polyprenylphenol. Reaction R04985 (DSM2777_01885, DSM2777_18225), as in step 3 of module M00117.
4) 2-Polyprenylphenol <=> 2-Polyprenyl-6-hydroxyphenol. 2-Polyprenylphenol + Prephenate + Acceptor <=> 2-Polyprenyl-6-hydroxyphenol + Phenylpyruvate + CO2 + Reduced acceptor (R13439, EC 1.97.1.15). Catalysed by 2-(all-trans-polyprenyl)phenol 6-hydroxylase (prephenate) UbiU: DSM2777_22780; 2-(all-trans-polyprenyl)phenol 6-hydroxylase (prephenate) UbiV: DSM2777_22785.
5) 2-Polyprenyl-6-hydroxyphenol <=> 2-Polyprenyl-6-methoxyphenol. Reaction R08769 (DSM2777_17760), as in step 5 of module M00117.
6) 2-Polyprenyl-6-methoxyphenol <=> 2-Methoxy-6-all-trans-polyprenyl-1,4-benzoquinol. 2-Polyprenyl-6-methoxyphenol + Prephenate + Acceptor <=> 2-Methoxy-6-all-trans-polyprenyl-1,4-benzoquinol + Phenylpyruvate + CO2 + Reduced acceptor (R13440, EC 1.97.1.15). Catalysed by 2-(all-trans-polyprenyl)phenol 6-hydroxylase (prephenate) UbiU: DSM2777_22780; 2-(all-trans-polyprenyl)phenol 6-hydroxylase (prephenate) UbiV: DSM2777_22785.
7) 2-Methoxy-6-all-trans-polyprenyl-1,4-benzoquinol <=> 5-Methoxy-2-methyl-3-(all-trans-polyprenyl)benzene-1,4-diol. Reaction R09737 (ubiE), as in step 7 of module M00117.
8) 5-Methoxy-2-methyl-3-(all-trans-polyprenyl)benzene-1,4-diol <=> 3-Demethylubiquinol. 5-Methoxy-2-methyl-3-(all-trans-polyprenyl)benzene-1,4-diol + Prephenate + Acceptor <=> 3-Demethylubiquinol + Phenylpyruvate + CO2 + Reduced acceptor (R13441, EC 1.97.1.15). Catalysed by 2-(all-trans-polyprenyl)phenol 6-hydroxylase (prephenate) UbiU: DSM2777_22780; 2-(all-trans-polyprenyl)phenol 6-hydroxylase (prephenate) UbiV: DSM2777_22785.
9) 3-Demethylubiquinol <=> Ubiquinol. Reaction R12657 (DSM2777_17760), as in step 9 of module M00117.

PreQ1 biosynthesis, GTP => 7-Aminomethyl-7-deazaguanine (module M00988, complete in this genome)
1) GTP <=> Formamidopyrimidine nucleoside triphosphate. Reaction R00428 (folE, DSM2777_00440), as in step 1 of module M00126.
2) Formamidopyrimidine nucleoside triphosphate <=> 2,5-Diaminopyrimidine nucleoside triphosphate. Reaction R05046 (folE, DSM2777_00440), as in step 2 of module M00126.
3) 2,5-Diaminopyrimidine nucleoside triphosphate <=> 2,5-Diamino-6-(5'-triphosphoryl-3',4'-trihydroxy-2'-oxopentyl)-amino-4-oxopyrimidine. Reaction R05048 (folE, DSM2777_00440), as in step 3 of module M00126.
4) 2,5-Diamino-6-(5'-triphosphoryl-3',4'-trihydroxy-2'-oxopentyl)-amino-4-oxopyrimidine <=> 7,8-Dihydroneopterin 3'-triphosphate. Reaction R04639 (folE, DSM2777_00440), as in step 4 of module M00126.
5) 7,8-Dihydroneopterin 3'-triphosphate <=> 6-Carboxy-5,6,7,8-tetrahydropterin. 7,8-Dihydroneopterin 3'-triphosphate + H2O <=> 6-Carboxy-5,6,7,8-tetrahydropterin + Acetaldehyde + Triphosphate (R09959, EC 4.1.2.50). Catalysed by 6-pyruvoyltetrahydropterin/6-carboxytetrahydropterin synthase: DSM2777_19435.
6) 6-Carboxy-5,6,7,8-tetrahydropterin <=> 7-Carboxy-7-carbaguanine. 6-Carboxy-5,6,7,8-tetrahydropterin <=> 7-Carboxy-7-carbaguanine + Ammonia (R10002, EC 4.3.99.3). Catalysed by 7-carboxy-7-deazaguanine synthase: DSM2777_19460.
7) 7-Carboxy-7-carbaguanine <=> 7-Cyano-7-carbaguanine. 2 ATP + Ammonia + 7-Carboxy-7-carbaguanine <=> 2 AMP + 2 Diphosphate + 7-Cyano-7-carbaguanine (R09978, EC 6.3.4.20). Catalysed by 7-cyano-7-deazaguanine synthase: DSM2777_19585.
8) 7-Cyano-7-carbaguanine <=> 7-Aminomethyl-7-carbaguanine. 7-Aminomethyl-7-carbaguanine + 2 NADP+ <=> 7-Cyano-7-carbaguanine + 2 NADPH + 2 H+ (R07605, EC 1.7.1.13). Catalysed by 7-cyano-7-deazaguanine reductase: queF (DSM2777_07730).

Shikimate pathway, phosphoenolpyruvate + erythrose-4P => chorismate (module M00022, complete in this genome)
1) Phosphoenolpyruvate + D-Erythrose 4-phosphate <=> 2-Dehydro-3-deoxy-D-arabino-heptonate 7-phosphate. Phosphoenolpyruvate + D-Erythrose 4-phosphate + H2O <=> 2-Dehydro-3-deoxy-D-arabino-heptonate 7-phosphate + Orthophosphate (R01826, EC 2.5.1.54). Catalysed by 3-deoxy-7-phosphoheptulonate synthase: DSM2777_12265, DSM2777_16760, DSM2777_21295.
2) 2-Dehydro-3-deoxy-D-arabino-heptonate 7-phosphate <=> 3-Dehydroquinate. 2-Dehydro-3-deoxy-D-arabino-heptonate 7-phosphate <=> 3-Dehydroquinate + Orthophosphate (R03083, EC 4.2.3.4). Catalysed by 3-dehydroquinate synthase: aroB (DSM2777_04870).
3) 3-Dehydroquinate <=> 3-Dehydroshikimate. 3-Dehydroquinate <=> 3-Dehydroshikimate + H2O (R03084, EC 4.2.1.10). Catalysed by 3-dehydroquinate dehydratase II: DSM2777_05665.
4) 3-Dehydroshikimate <=> Shikimate. Shikimate + NADP+ <=> 3-Dehydroshikimate + NADPH + H+ (R02413, EC 1.1.1.25). Catalysed by shikimate dehydrogenase: DSM2777_05340, DSM2777_21745.
5) Shikimate <=> Shikimate 3-phosphate. ATP + Shikimate <=> ADP + Shikimate 3-phosphate (R02412, EC 2.7.1.71). Catalysed by shikimate kinase: aroK (DSM2777_04865).
6) Shikimate 3-phosphate <=> 5-O-(1-Carboxyvinyl)-3-phosphoshikimate. Phosphoenolpyruvate + Shikimate 3-phosphate <=> Orthophosphate + 5-O-(1-Carboxyvinyl)-3-phosphoshikimate (R03460, EC 2.5.1.19). Catalysed by 3-phosphoshikimate 1-carboxyvinyltransferase: DSM2777_13530.
7) 5-O-(1-Carboxyvinyl)-3-phosphoshikimate <=> Chorismate. 5-O-(1-Carboxyvinyl)-3-phosphoshikimate <=> Chorismate + Orthophosphate (R01714, EC 4.2.3.5). Catalysed by chorismate synthase: DSM2777_18380.

Pyridoxal phosphate biosynthesis, erythrose-4P => pyridoxal-P (module M00124, complete in this genome)
1) D-Erythrose 4-phosphate <=> 4-Phospho-D-erythronate. D-Erythrose 4-phosphate + NAD+ + H2O <=> 4-Phospho-D-erythronate + NADH + H+ (R01825, EC 1.2.1.72). Catalysed by D-erythrose 4-phosphate dehydrogenase: gapA (DSM2777_21875).
2) 4-Phospho-D-erythronate <=> 2-Oxo-3-hydroxy-4-phosphobutanoate. 4-Phospho-D-erythronate + NAD+ <=> 2-Oxo-3-hydroxy-4-phosphobutanoate + NADH + H+ (R04210, EC 1.1.1.290). Catalysed by erythronate-4-phosphate dehydrogenase: DSM2777_18275.
3) 2-Oxo-3-hydroxy-4-phosphobutanoate <=> O-Phospho-4-hydroxy-L-threonine. O-Phospho-4-hydroxy-L-threonine + 2-Oxoglutarate <=> 2-Oxo-3-hydroxy-4-phosphobutanoate + L-Glutamate (R05085, EC 2.6.1.52). Catalysed by phosphoserine aminotransferase: DSM2777_13525.
4) O-Phospho-4-hydroxy-L-threonine <=> 2-Amino-3-oxo-4-phosphonooxybutyrate. O-Phospho-4-hydroxy-L-threonine + NAD+ <=> 2-Amino-3-oxo-4-phosphonooxybutyrate + NADH + H+ (R05681, EC 1.1.1.262). Catalysed by 4-hydroxythreonine-4-phosphate dehydrogenase: pdxA (DSM2777_07030).
5) 2-Amino-3-oxo-4-phosphonooxybutyrate <=> 3-Amino-2-oxopropyl phosphate. 2-Amino-3-oxo-4-phosphonooxybutyrate <=> 3-Amino-2-oxopropyl phosphate + CO2 (R07406, EC 1.1.1.262). Catalysed by 4-hydroxythreonine-4-phosphate dehydrogenase: pdxA.
6) 3-Amino-2-oxopropyl phosphate <=> Pyridoxine phosphate. 3-Amino-2-oxopropyl phosphate + 1-Deoxy-D-xylulose 5-phosphate <=> Pyridoxine phosphate + Orthophosphate + 2 H2O (R05838, EC 2.6.99.2). Catalysed by pyridoxine 5-phosphate synthase: DSM2777_20530.
7) Pyridoxine phosphate <=> Pyridoxal phosphate. Pyridoxine phosphate + Oxygen <=> Hydrogen peroxide + Pyridoxal phosphate (R00278, EC 1.4.3.5). Catalysed by pyridoxamine 5'-phosphate oxidase: DSM2777_16105.

Lysine degradation, bacteria, L-lysine => succinate (module M00956, complete in this genome)
1) L-Lysine <=> Cadaverine. L-Lysine <=> Cadaverine + CO2 (R00462, EC 4.1.1.18). Catalysed by lysine decarboxylase: DSM2777_07875, DSM2777_23350.
2) Cadaverine <=> 5-Aminopentanal. Cadaverine + 2-Oxoglutarate <=> 5-Aminopentanal + L-Glutamate (R12214, EC 2.6.1.82). Catalysed by putrescine aminotransferase: DSM2777_12250.
3) 5-Aminopentanal <=> 5-Aminopentanoate. 5-Aminopentanal + NAD+ + H2O <=> 5-Aminopentanoate + NADH + H+ (R12215, EC 1.2.1.19). Catalysed by aminobutyraldehyde dehydrogenase: DSM2777_21165.
4) 5-Aminopentanoate <=> 5-Oxopentanoate. 5-Aminopentanoate + 2-Oxoglutarate <=> 5-Oxopentanoate + L-Glutamate (R02274, EC 2.6.1.48). Catalysed by 4-aminobutyrate aminotransferase / (S)-3-amino-2-methylpropionate transaminase / 5-aminovalerate transaminase: DSM2777_06855, DSM2777_12840.
5) 5-Oxopentanoate <=> Glutarate. 5-Oxopentanoate + NAD+ + H2O <=> Glutarate + NADH + H+ (R02401, EC 1.2.1.20). Catalysed by succinate-semialdehyde dehydrogenase / glutarate-semialdehyde dehydrogenase: gabD (DSM2777_06340), gabD (DSM2777_06850), gabD (DSM2777_08290), DSM2777_20300.
6) Glutarate + 2-Oxoglutarate <=> (S)-2-Hydroxyglutarate + Succinate. Glutarate + 2-Oxoglutarate + Oxygen <=> (S)-2-Hydroxyglutarate + Succinate + CO2 (R12216, EC 1.14.11.64). Catalysed by glutarate dioxygenase: DSM2777_06840.
7) (S)-2-Hydroxyglutarate <=> 2-Oxoglutarate. (S)-2-Hydroxyglutarate + Quinone <=> 2-Oxoglutarate + Hydroquinone (R12217, EC 1.1.5.13). Catalysed by (S)-2-hydroxyglutarate dehydrogenase: DSM2777_06845.

UDP-MurNAc biosynthesis, Fru-6P => UDP-MurNAc (module M00995, complete in this genome)
1) D-Fructose 6-phosphate <=> D-Glucosamine 6-phosphate. L-Glutamine + D-Fructose 6-phosphate <=> L-Glutamate + D-Glucosamine 6-phosphate (R00768, EC 2.6.1.16). Catalysed by glutamine---fructose-6-phosphate transaminase (isomerizing): DSM2777_02590.
2) D-Glucosamine 6-phosphate <=> alpha-D-Glucosamine 1-phosphate. alpha-D-Glucosamine 1-phosphate <=> D-Glucosamine 6-phosphate (R02060, EC 5.4.2.10). Catalysed by phosphoglucosamine mutase: glmM (DSM2777_22875).
3) alpha-D-Glucosamine 1-phosphate <=> N-Acetyl-alpha-D-glucosamine 1-phosphate. Acetyl-CoA + alpha-D-Glucosamine 1-phosphate <=> CoA + N-Acetyl-alpha-D-glucosamine 1-phosphate (R05332, EC 2.3.1.157). Catalysed by bifunctional UDP-N-acetylglucosamine pyrophosphorylase / glucosamine-1-phosphate N-acetyltransferase: glmU (DSM2777_02585).
